Cardiolipin Biosynthesis CL(8:0/11:0/i-13:0/25:0) (SMP0228633)

Organism: Homo sapiens
Category: Metabolite Pathway / Metabolic

Reactions among these elements:
1. Dihydroxyacetone phosphate + NADH => Glycerol 3-phosphate + NAD; catalyst: Glycerol-3-phosphate dehydrogenase [NAD(+)], cytoplasmic (GPD1)
2. Octanoyl-CoA + Glycerol 3-phosphate => Coenzyme A + LysoPA(8:0/0:0); catalyst: Glycerol-3-phosphate acyltransferase (GPAM)

Proteins:
Glycerol-3-phosphate dehydrogenase [NAD(+)], cytoplasmic (GPD1, P21695); 1-Acyl-sn-glycerol-3-phosphate acyltransferase epsilon (AGPAT5, Q9NUQ2); Phosphatidate cytidylyltransferase 2 (CDS2, O95674); CDP-diacylglycerol--glycerol-3-phosphate 3-phosphatidyltransferase, mitochondrial (PGS1, Q32NB8); Phosphatidylglycerophosphatase and protein-tyrosine phosphatase 1 (PTPMT1, Q8WUK0); Cardiolipin synthase (CRLS1, Q9UJA2); Glycerol-3-phosphate acyltransferase

Genes in the diagram:
GPAM

Metabolites:
Coenzyme A; Cytidine monophosphate; Cytidine triphosphate; Dihydroxyacetone phosphate; Glycerol 3-phosphate; Hydrogen Ion; LysoPA(8:0/0:0); NAD; NADH; Octanoyl-CoA; PG(16:0/16:0); Phosphate; Pyrophosphate; Undecanoyl-CoA; Water

Summary:
Cardiolipin (CL) is an important component of the inner mitochondrial membrane where it constitutes about 20% of the total lipid composition. It is essential for the optimal function of numerous enzymes that are involved in mitochondrial energy metabolism (Wikipedia). Cardiolipin biosynthesis occurs mainly in the mitochondria, but there also exists an alternative synthesis route for CDP-diacylglycerol that takes place in the endoplasmic reticulum. This second route may supplement this pathway. All membrane-localized enzymes are coloured dark green in the image. First, dihydroxyacetone phosphate (or glycerone phosphate) from glycolysis is used by the cytosolic enzyme glycerol-3-phosphate dehydrogenase [NAD(+)] to synthesize sn-glycerol 3-phosphate. Second, the mitochondrial outer membrane enzyme glycerol-3-phosphate acyltransferase esterifies an acyl-group to the sn-1 position of sn-glycerol 3-phosphate to form 1-acyl-sn-glycerol 3-phosphate (lysophosphatidic acid or LPA). Third, the enzyme 1-acyl-sn-glycerol-3-phosphate acyltransferase converts LPA into phosphatidic acid (PA or 1,2-diacyl-sn-glycerol 3-phosphate) by esterifying an acyl-group to the sn-2 position of the glycerol backbone. PA is then transferred to the inner mitochondrial membrane to continue cardiolipin synthesis. Fourth, magnesium-dependent phosphatidate cytidylyltransferase catalyzes the conversion of PA into CDP-diacylglycerol. Fifth, CDP-diacylglycerol--glycerol-3-phosphate 3-phosphatidyltransferase synthesizes phosphatidylglycerophosphate (PGP). Sixth, phosphatidylglycerophosphatase and protein-tyrosine phosphatase dephosphorylates PGP to form phosphatidylglycerol (PG). Last, cardiolipin synthase catalyzes the synthesis of cardiolipin by transferring a phosphatidyl group from a second CDP-diacylglycerol to PG. It requires a divalent metal cation cofactor.

References:
PMID 16678169, PMID 21173190, PMID 22409430, PMID 18238778, PMID 16460752, PMID 24549054, PMID 7772607, PMID 14702039, PMID 17974005